Chloroalkane and chloroalkene degradation in Oceanobacillus iheyensis (strain DSM 14371 / JCM 11309 / KCTC 3954 / HTE831)
Subsystem of Path2Models BMID000000140935, a genome-scale metabolic model of Oceanobacillus iheyensis (strain DSM 14371 / JCM 11309 / KCTC 3954 / HTE831). It holds 6 reactions and 10 genes.
The model assigns no subsystems; reactions are grouped by the KEGG pathway of their KEGG reaction, so a group may be only a fragment of its pathway. Arrows are two-way because the pipeline did not curate directions.

- H(+) + NADH(2-) + acetyl-CoA(4-) ⇌ CoA + oxirane + NAD(+) in the intracellular. R05351 (EC 1.1.1.-), encoded by OB3059.
- H(+) + NADH(2-) + trans-3-Chloroallyl aldehyde ⇌ 3-chloroprop-2-en-1-ol + NAD(+) in the intracellular. trans-3-Chloro-2-propene-1-ol:NAD+ oxidoreductase (EC 1.1.1.1), encoded by OB2738 or OB2801.
- H(+) + NADH(2-) + cis-3-Chloroallyl aldehyde ⇌ cis-3-chloroprop-2-en-1-ol + NAD(+) in the intracellular. cis-3-chloro-2-propene-1-ol:NAD+ oxidoreductase (EC 1.1.1.1), encoded by OB2738 or OB2801.
- 2 H(+) + NADH(2-) + chloroacetate ⇌ chloroacetaldehyde + H2O + NAD(+) in the intracellular. Chloroacetaldehyde:NAD+ oxidoreductase (EC 1.2.1.-, 1.2.1.3), encoded by OB0222 or OB0484 or OB0861 or OB1857 or OB2534 or OB2707 or OB2840.
- H2O + trans-3-Chloroallyl aldehyde ⇌ 2 H(+) + 3-chloroacrylate in the intracellular. R05237 (EC 1.2.1.3), encoded by OB0222 or OB0484 or OB0861 or OB1857 or OB2534 or OB2707 or OB2840.
- H2O + cis-3-Chloroallyl aldehyde ⇌ 2 H(+) + cis-3-Chloroacrylic acid in the intracellular. R05238 (EC 1.2.1.3), encoded by OB0222 or OB0484 or OB0861 or OB1857 or OB2534 or OB2707 or OB2840.

Genes: OB3059, OB2738, OB2801, OB0222, OB0484, OB0861, OB1857, OB2534, OB2707, OB2840